Path2Models BMID000000141348: Reactions with no subsystem (part 2 of 6)
Organism: Stenotrophomonas maltophilia (strain K279a)
836 reactions and 599 genes.

reaction | equation | compartment | EC | gene rule | PMID
MNXR37414_i | H(+) + a pimelyl-[acp] + L-alanine zwitterion ⇌ 8-amino-7-oxononanoic acid zwitterion + CO(2) + holo-[acyl-carrier protein] | intracellular | 2.3.1.47 | MetaCyc_GJE8_4302_MONOMER | -
MNXR38095_i | UDP-N-acetyl-alpha-D-glucosamine(2-) + an (3R)-3-hydroxymyristoyl-[acp] ⇌ UDP-3-O-[(3R)-3-hydroxytetradecanoyl]-N-acetyl-alpha-D-glucosamine + holo-[acyl-carrier protein] | intracellular | 2.3.1.129 | MetaCyc_GJE8_1451_MONOMER | -
MNXR37790_i | a 3-oxo-petroslinoyl-[acp] + CO(2) + holo-[acyl-carrier protein] ⇌ a Δ4-hexadecenoyl-[acp] + a malonyl-[acp] | intracellular | - | - | -
MNXR19386_i | CoA + CO(2) + an acetoacetyl-[acp] ⇌ acetyl-CoA(4-) + a malonyl-[acp] | intracellular | 2.3.1.180 | MetaCyc_GJE8_4397_MONOMER | -
MNXR37553_i | 2 CO(2) + an acetoacetyl-[acp] + holo-[acyl-carrier protein] ⇌ 2 a malonyl-[acp] | intracellular | 2.3.1.- | MetaCyc_GJE8_4397_MONOMER | -
MNXR62388_i | a 3-oxo-glutaryl-[acp] methyl ester + CoA + CO(2) ⇌ a malonyl-[acp] + malonyl-CoA methyl ester | intracellular | 2.3.1.180 | - | -
MNXR37884_i | CO(2) + a 3-oxo-myristoyl-[acp] + holo-[acyl-carrier protein] ⇌ a dodecanoyl-[acp] + a malonyl-[acp] | intracellular | 2.3.1.41 | MetaCyc_GJE8_194_MONOMER or MetaCyc_GJE8_558_MONOMER or MetaCyc_GJE8_1010_MONOMER | -
MNXR37881_i | CO(2) + a 3-oxo-octanoyl-[acp] + holo-[acyl-carrier protein] ⇌ a malonyl-[acp] + a hexanoyl-[acp] | intracellular | 2.3.1.41 | MetaCyc_GJE8_194_MONOMER or MetaCyc_GJE8_558_MONOMER or MetaCyc_GJE8_1010_MONOMER | -
MNXR24531_i | CoA + CO(2) + a 3-oxo-behenoyl-[acp] ⇌ icosanoyl-CoA(4-) + a malonyl-[acp] | intracellular | 2.3.1.41 | MetaCyc_GJE8_1005_MONOMER or MetaCyc_GJE8_4397_MONOMER or MetaCyc_GJE8_194_MONOMER or MetaCyc_GJE8_558_MONOMER or MetaCyc_GJE8_1010_MONOMER | -
MNXR37882_i | CO(2) + a 3-oxo-decanoyl-[acp] + holo-[acyl-carrier protein] ⇌ an octanoyl-[acp] + a malonyl-[acp] | intracellular | 2.3.1.41 | MetaCyc_GJE8_194_MONOMER or MetaCyc_GJE8_558_MONOMER or MetaCyc_GJE8_1010_MONOMER | -
MNXR63794_i | H(+) + an octanoyl-[acp] + malonyl-CoA ⇌ CoA + CO(2) + a 3-oxo-decanoyl-[acp] | intracellular | 2.3.1.41 | MetaCyc_GJE8_4397_MONOMER or MetaCyc_GJE8_194_MONOMER or MetaCyc_GJE8_558_MONOMER or MetaCyc_GJE8_1010_MONOMER | -
MNXR23871_i | H(+) + NADPH + a 3-oxo-decanoyl-[acp] ⇌ NADP(+) + an (R)-3-hydroxydecanoyl-[acp] | intracellular | 1.1.1.100 | MetaCyc_GJE8_2155_MONOMER or MetaCyc_GJE8_2523_MONOMER | -
MNXR20342_i | H2O + a trans-Δ2-decenoyl-[acp] ⇌ an (R)-3-hydroxydecanoyl-[acp] | intracellular | 4.2.1.59 | MetaCyc_GJE8_559_MONOMER | -
MNXR62759_i | H(+) + NADPH + 5-dehydro-4-deoxy-D-glucuronate ⇌ 2-dehydro-3-deoxy-D-gluconate + NADP(+) | intracellular | - | - | -
Ferredoxin:NADP+ oxidoreductase | H(+) + 2 reduced ferredoxin + NADP(+) ⇌ 2 oxidized ferredoxin + NADPH | intracellular | 1.18.1.2 | MetaCyc_GJE8_3120_MONOMER | -
MNXR57132_i | H(+) + CO(2) + reduced ferredoxin ⇌ oxidized ferredoxin + H2O + carbon monoxide | intracellular | 1.2.7.4 | - | -
MNXR61853_i | CoA + a [methyl-Co(III) corrinoid Fe-S protein] + carbon monoxide ⇌ acetyl-CoA(4-) + a [Co(I) corrinoid Fe-S protein] | intracellular | 2.3.1.169 | - | -
MNXR20546_i | 5-methyltetrahydrofolate(2-) + a [Co(I) corrinoid Fe-S protein] ⇌ (6S)-5,6,7,8-tetrahydrofolate + a [methyl-Co(III) corrinoid Fe-S protein] | intracellular | 2.1.1.258 | - | -
MNXR20390_i | a [glycine-cleavage complex H protein] N6-aminomethyldihydrolipoyl-L-lysine + (6S)-5,6,7,8-tetrahydrofolate ⇌ a [glycine-cleavage complex H protein] N6-dihydrolipoyl-L-lysine + NH4(+) + (6R)-5,10-methylenetetrahydrofolate | intracellular | 2.1.2.10 | MetaCyc_GJE8_1753_MONOMER or MetaCyc_GJE8_3539_MONOMER | -
MNXR23378_i | H(+) + NADH(2-) + a [glycine-cleavage complex H protein] N6-lipoyl-L-lysine ⇌ a [glycine-cleavage complex H protein] N6-dihydrolipoyl-L-lysine + NAD(+) | intracellular | 1.8.1.4 | - | -
MNXR22345_i | H(+) + NADH(2-) + 3-[(3aS,4S,5R,7aS)-5-hydroxy-7a-methyl-1-oxo-octahydro-1H-inden-4-yl]-3-oxopropanoyl-CoA ⇌ NAD(+) + 3-[(3aS,4S,5R,7aS)-5-hydroxy-7a-methyl-1-oxo-octahydro-1H-inden-4-yl]-3-hydroxypropanoyl-CoA | intracellular | 1.1.1.35 | - | -
MNXR22344_i | H2O + (2E)-3-[(3aS,4S,5R,7aS)-5-hydroxy-7a-methyl-1-oxo-octahydro-1H-inden-4-yl]prop-2-enoyl-CoA ⇌ 3-[(3aS,4S,5R,7aS)-5-hydroxy-7a-methyl-1-oxo-octahydro-1H-inden-4-yl]-3-hydroxypropanoyl-CoA | intracellular | 4.2.1.- | - | -
MNXR62675_i | H(+) + NADH(2-) + propanoyl-CoA ⇌ CoA + NAD(+) + propanal | intracellular | 1.2.1.- | - | -
RXN-13872 | NAD(+) ⇌ cyclic ADP-ribose: C15H20N5O13P2 + nicotinamide | intracellular | - | - | -
RXN-13873 | cyclic ADP-ribose: C15H20N5O13P2 + H2O ⇌ ADP-D-ribose + H(+) | intracellular | - | - | -
MNXR23954_i | H(+) + NADH(2-) + a trans hexadecenoyl-[acp] ⇌ a palmitoyl-[acp] + NAD(+) | intracellular | 1.3.1.9 | - | -
RXN3O-1803 | a palmitoyl-[acp] + a malonyl-[acp] ⇌ a 3-oxo-stearoyl-[acp] + CO(2) + holo-[acyl-carrier protein] | intracellular | - | MetaCyc_GJE8_194_MONOMER or MetaCyc_GJE8_558_MONOMER or MetaCyc_GJE8_1010_MONOMER | -
MNXR63788_i | H(+) + a palmitoyl-[acp] + malonyl-CoA ⇌ a 3-oxo-stearoyl-[acp] + CoA + CO(2) | intracellular | 2.3.1.41 | MetaCyc_GJE8_4397_MONOMER or MetaCyc_GJE8_194_MONOMER or MetaCyc_GJE8_558_MONOMER or MetaCyc_GJE8_1010_MONOMER | -
MNXR23932_i | H(+) + a 3-oxo-stearoyl-[acp] + NADPH ⇌ a (R)-3-hydroxystearoyl-[acp] + NADP(+) | intracellular | 1.1.1.100 | MetaCyc_GJE8_2155_MONOMER or MetaCyc_GJE8_1008_MONOMER or MetaCyc_GJE8_4395_MONOMER | -
MNXR23933_i | a trans-octadec-2-enoyl-[acp] + H2O ⇌ a (R)-3-hydroxystearoyl-[acp] | intracellular | 4.2.1.59 | - | -
MNXR21508_i | H(+) + an enoylglutaryl-[acp] methyl ester + NADPH ⇌ a glutaryl-[acp] methyl ester + NADP(+) | intracellular | 1.3.1.10 | - | -
MNXR37413_i | a 3-oxo-pimelyl-[acp] methyl ester + CO(2) + holo-[acyl-carrier protein] ⇌ a glutaryl-[acp] methyl ester + a malonyl-[acp] | intracellular | 2.3.1.41 | MetaCyc_GJE8_194_MONOMER or MetaCyc_GJE8_558_MONOMER or MetaCyc_GJE8_1010_MONOMER | -
MNXR37883_i | CO(2) + a 3-oxo-dodecanoyl-[acp] + holo-[acyl-carrier protein] ⇌ a decanoyl-[acp] + a malonyl-[acp] | intracellular | 2.3.1.41 | MetaCyc_GJE8_194_MONOMER or MetaCyc_GJE8_558_MONOMER or MetaCyc_GJE8_1010_MONOMER | -
MNXR63795_i | H(+) + a decanoyl-[acp] + malonyl-CoA ⇌ CoA + CO(2) + a 3-oxo-dodecanoyl-[acp] | intracellular | 2.3.1.41 | MetaCyc_GJE8_4397_MONOMER or MetaCyc_GJE8_194_MONOMER or MetaCyc_GJE8_558_MONOMER or MetaCyc_GJE8_1010_MONOMER | -
MNXR23874_i | H(+) + NADPH + a 3-oxo-dodecanoyl-[acp] ⇌ a (R)-3-hydroxydodecanoyl-[acp] + NADP(+) | intracellular | 1.1.1.100 | MetaCyc_GJE8_2155_MONOMER or MetaCyc_GJE8_2523_MONOMER | -
MNXR23875_i | H2O + a trans dodec-2-enoyl-[acp] ⇌ a (R)-3-hydroxydodecanoyl-[acp] | intracellular | 4.2.1.59 | - | -
2-dehydro-D-gluconate:NADP+ 2-oxidoreductase | H(+) + NADPH + 2,5-didehydro-D-gluconate ⇌ NADP(+) + 2-dehydro-D-gluconate | intracellular | 1.1.1.274 | MetaCyc_GJE8_2604_MONOMER | -
D-Gluconate:acceptor 2-oxidoreductase | AH2 + 2-dehydro-D-gluconate ⇌ D-gluconate + an oxidized electron acceptor | intracellular | 1.1.99.3 | MetaCyc_GJE8_3317_MONOMER | -
MNXR63686_i | H(+) + 2-dehydro-L-idonate + AH2 ⇌ L-sorbosone 2,6-lactone + H2O + an oxidized electron acceptor | intracellular | 1.1.1.- | MetaCyc_GJE8_4245_MONOMER | -
MNXR63616_i | L-xylo-hexos-2-ulose ⇌ L-sorbosone 2,6-lactone | intracellular | - | - | -
MNXR63618_i | H(+) + ascorbate + AH2 ⇌ L-sorbosone 1,4-lactone + an oxidized electron acceptor | intracellular | - | MetaCyc_GJE8_4245_MONOMER | -
MNXR63617_i | L-xylo-hexos-2-ulose ⇌ L-sorbosone 1,4-lactone | intracellular | - | - | -
ammonia monooxygenase | H2O + hydroxylamine + an oxidized electron acceptor ⇌ NH4(+) + AH2 + dioxygen | intracellular | 1.14.99.39 | - | -
MNXR58323_i | 2 H2O + linoleate + an oxidized electron acceptor ⇌ AH2 + oleate + dioxygen | intracellular | 1.14.19.-, 1.14.19.6 | MetaCyc_GJE8_80_MONOMER or MetaCyc_GJE8_2305_MONOMER | -
MNXR62038_i | chloroacetaldehyde + AH2 ⇌ 2-chloroethanol + an oxidized electron acceptor | intracellular | 1.1.99.- | - | -
D-amino-acid:(acceptor) oxidoreductase (deaminating) | H2O + a D-amino acid + an oxidized electron acceptor ⇌ H(+) + NH4(+) + AH2 + a 2-oxocarboxylate | intracellular | 1.4.99.1 | MetaCyc_GJE8_3345_MONOMER or MetaCyc_GJE8_549_MONOMER | -
MNXR62325_i | H2O + an electron-transfer-related quinone + a D-amino acid ⇌ NH4(+) + a 2-oxocarboxylate + an electron-transfer-related quinol | intracellular | 1.4.5.1 | MetaCyc_GJE8_3345_MONOMER | -
MNXR49244_i | pyruvate + an electron-transfer-related quinol ⇌ an electron-transfer-related quinone + (R)-lactate | intracellular | 1.1.5.- | MetaCyc_GJE8_2807_MONOMER | -
MNXR49865_i | glycerone phosphate + an electron-transfer-related quinol ⇌ an electron-transfer-related quinone + sn-glycerol 3-phosphate(2-) | intracellular | 1.1.5.3 | MetaCyc_GJE8_3984_MONOMER | -
MNXR49238_i | NH4(+) + pyruvate + an electron-transfer-related quinol ⇌ D-alanine zwitterion + H2O + an electron-transfer-related quinone | intracellular | 1.4.5.- | - | -
MNXR21182_i | 4 H2O + 2 a peptidoglycan dimer (mycobacteria) ⇌ H(+) + a peptidoglycan with D,D cross-links (mycobacteria) + 4 D-alanine zwitterion + ω, mono-trans,octa-cis-decaprenyl diphosphate | intracellular | - | MetaCyc_GJE8_3561_MONOMER | -
MNXR21372_i | H(+) + ω, mono-trans,octa-cis-decaprenyl diphosphate + a peptidoglycan dimer (mycobacteria) ⇌ 2 N-acetylglucosamine--N-acetylmuramyl-(pentapeptide) pyrophosphoryl-decaprenol | intracellular | 2.4.1.- | MetaCyc_GJE8_3561_MONOMER | -
MNXR62270_i | H(+) + N-acetylglucosamine--N-acetylmuramyl-(pentapeptide) pyrophosphoryl-decaprenol + UDP ⇌ N-acetylmuramoyl-pentapeptide-diphospho-decaprenol + UDP-N-acetyl-alpha-D-glucosamine(2-) | intracellular | 2.4.1.227 | MetaCyc_GJE8_726_MONOMER | -
MNXR62269_i | UDP-N-acetylmuramoyl-L-alanyl-D-glutamyl-6-carboxy-L-lysyl-D-alanyl-D-alanine + trans,octacis-decaprenyl phosphate ⇌ N-acetylmuramoyl-pentapeptide-diphospho-decaprenol + UMP(2-) | intracellular | 2.7.8.- | MetaCyc_GJE8_724_MONOMER | -
UDP-N-acetyl-D-glucosamine:undecaprenyl-phosphate N-acetyl-D-glucosamine phosphotransferase | UDP-N-acetyl-alpha-D-glucosamine(2-) + ditrans,octacis-undecaprenyl phosphate ⇌ N-acetyl-D-glucosaminyldiphospho-ditrans,octacis-undecaprenol + UMP(2-) | intracellular | 2.7.8.33 | - | -
MNXR14429_i | H(+) + 2 H(+) + UMP(2-) + 2 phosphate ⇌ UTP (3-) + 2 H2O | intracellular | 3.1.3.2, 3.6.1.29, 3.6.1.5 | - | -
MNXR24870_i | diphosphate(3-) + a uridylylated PII protein ⇌ a PII protein + UTP (3-) | intracellular | 2.7.7.59 | MetaCyc_GJE8_1471_MONOMER | -
MNXR24364_i | H2O + an oxidized flavodoxin + dUTP(3-) ⇌ UTP (3-) + a reduced flavodoxin | intracellular | - | - | -
RXN-13836 | a 7-hydroxy-long-chain acyl-[acp]: + a reduced flavodoxin + dioxygen ⇌ a 7,8-dihydroxy-long-chain acyl-[acp]: + an oxidized flavodoxin + H2O | intracellular | - | - | -
MNXR24363_i | H2O + dCTP(3-) + an oxidized flavodoxin ⇌ a reduced flavodoxin + CTP(3-) | intracellular | - | - | -
MNXR63932_i | H(+) + a 1,2-diacylglycerol-3-phosphate + CTP(3-) ⇌ diphosphate(3-) + a CDP-2,3,4-saturated-diacylglycerol | intracellular | 2.7.7.41 | MetaCyc_GJE8_1457_MONOMER or MetaCyc_GJE8_4110_MONOMER | -
8-oxo-dGTP diphosphohydrolase | H(+) + H2O + 8-oxo-dGTP ⇌ 2 H(+) + diphosphate(3-) + 8-oxo-dGMP | intracellular | 3.6.1.55 | MetaCyc_GJE8_2267_MONOMER or MetaCyc_GJE8_2876_MONOMER | -
MNXR55353_i | diphosphate(3-) + (Z)-15-tetracosenoyl-CoA + AMP ⇌ CoA + ATP + nervonate | intracellular | 6.2.1.3 | MetaCyc_GJE8_1393_MONOMER or MetaCyc_GJE8_4388_MONOMER | -
MNXR20784_i | H(+) + canavaninosuccinate + diphosphate(3-) + AMP ⇌ O-ureidohomoserine + ATP + L-aspartate(1-) | intracellular | 6.3.4.5 | MetaCyc_GJE8_3192_MONOMER | -
N4-(beta-N-Acetyl-D-glucosaminyl)-L-asparagine amidohydrolase | H2O + N(4)-(beta-N-acetyl-D-glucosaminyl)-L-asparagine zwitterion ⇌ H(+) + N-acetyl-beta-D-glucosaminylamine + L-aspartate(1-) | intracellular | 3.5.1.26 | MetaCyc_GJE8_2113_MONOMER | -
MNXR36924_i | an L-amino acid + L-aspartate(1-) ⇌ a dipetide with aspartate at N-terminal + H2O | intracellular | 3.4.13.21 | MetaCyc_GJE8_4532_MONOMER | -
RXN66-484 | pristanate + CoA + ATP ⇌ pristanoyl-CoA + diphosphate(3-) + AMP | intracellular | - | MetaCyc_GJE8_1393_MONOMER or MetaCyc_GJE8_4388_MONOMER | -
2,3-dihydroxybenzoate:L-serine ligase | 3 H(+) + 6 diphosphate(3-) + 6 AMP + enterobactin ⇌ 6 ATP + 3 2,3-dihydroxybenzoate + 3 L-serine | intracellular | 6.3.2.14 | MetaCyc_GJE8_2723_MONOMER | -
RXN66-480 | phytenate: C20H37O2 + ATP + CoA ⇌ phytenoyl-CoA: C41H68N7O17P3S + AMP + diphosphate(3-) | intracellular | - | MetaCyc_GJE8_1393_MONOMER or MetaCyc_GJE8_4388_MONOMER | -
MNXR62071_i | ATP + messenger RNA ⇌ diphosphate(3-) + messenger RNA | intracellular | 2.7.7.19 | MetaCyc_GJE8_1735_MONOMER | -
MNXR64149_i | diphosphate(3-) + AMP + a straight chain 2,3,4-saturated fatty acyl CoA ⇌ CoA + ATP + a straight chain 2,3,4-saturated fatty acid | intracellular | 6.2.1.- | MetaCyc_GJE8_1393_MONOMER or MetaCyc_GJE8_4388_MONOMER | -
MNXR64148_i | H2O + fatty aldehyde + NAD(+) ⇌ 2 H(+) + NADH(2-) + a straight chain 2,3,4-saturated fatty acid | intracellular | 1.2.1.- | MetaCyc_GJE8_1527_MONOMER | -
MNXR23953_i | H(+) + NADH(2-) + a trans tetradec-2-enoyl-[acp] ⇌ a myristoyl-[acp] + NAD(+) | intracellular | 1.3.1.9 | - | -
MNXR63797_i | H(+) + a myristoyl-[acp] + malonyl-CoA ⇌ CoA + CO(2) + a 3-oxo-palmitoyl-[acp] | intracellular | 2.3.1.41 | MetaCyc_GJE8_4397_MONOMER or MetaCyc_GJE8_194_MONOMER or MetaCyc_GJE8_558_MONOMER or MetaCyc_GJE8_1010_MONOMER | -
MNXR37885_i | CO(2) + a 3-oxo-palmitoyl-[acp] + holo-[acyl-carrier protein] ⇌ a myristoyl-[acp] + a malonyl-[acp] | intracellular | 2.3.1.41 | - | -
MNXR37202_i | (KDO)2-(palmitoleoyl-myristoyl)-lipid A + holo-[acyl-carrier protein] ⇌ a myristoyl-[acp] + (KDO)2-(palmitoleoyl)-lipid IVA | intracellular | 2.3.1.- | - | -
MNXR37201_i | holo-[acyl-carrier protein] + Kdo2-lipid A(6-) ⇌ (KDO)2-(lauroyl)-lipid IVA + a myristoyl-[acp] | intracellular | 2.3.1.- | - | -
MNXR37224_i | (KDO)2-(palmitoleoyl)-lipid IVA + holo-[acyl-carrier protein] ⇌ a palmitoleoyl-[acp] + (KDO)2-lipid IVA | intracellular | 2.3.1.- | - | -
MNXR37888_i | H2O + a palmitoleoyl-[acp] ⇌ H(+) + holo-[acyl-carrier protein] + palmitoleate | intracellular | 3.1.2.14 | - | -
MNXR64018_i | a cis-delta19-C38:1-[acp] + a malonyl-[acp] ⇌ a cis-delta21-3-oxo-C40:1-[acp] + CO(2) + holo-[acyl-carrier protein] | intracellular | 2.3.1.41 | MetaCyc_GJE8_194_MONOMER or MetaCyc_GJE8_558_MONOMER or MetaCyc_GJE8_1010_MONOMER | -
MNXR64043_i | H(+) + a cis-delta21-3-oxo-C40:1-[acp] + NADPH ⇌ a cis-delta21-3-hydroxyC40:1-[acp] + NADP(+) | intracellular | 1.1.1.100 | MetaCyc_GJE8_2155_MONOMER or MetaCyc_GJE8_2523_MONOMER | -
RXN0-7020 | 2,5-didehydro-D-gluconate + NADPH + H(+) ⇌ 2-dehydro-L-idonate + NADP(+) | intracellular | - | MetaCyc_GJE8_2604_MONOMER | -
RXN0-7021 | 2-dehydro-L-idonate + NADPH + H(+) ⇌ L-idonate + NADP(+) | intracellular | - | MetaCyc_GJE8_3317_MONOMER | -
5-dehydro-D-gluconate:NADP+ 2-oxidoreductase | H(+) + NADPH + 2,5-didehydro-D-gluconate ⇌ NADP(+) + 5-dehydro-D-gluconate | intracellular | 1.1.1.-, 1.1.1.215 | MetaCyc_GJE8_2604_MONOMER | -
MNXR24132_i | H(+) + a trans-Δ3-cis-Δ5-dodecenoyl-[acp] + NADPH ⇌ a cis-Δ5-dodecenoyl-[acp] + NADP(+) | intracellular | 1.3.1.10 | - | -
MNXR37315_i | a 3-oxo-cis-Δ7-tetradecenoyl-[acp] + CO(2) + holo-[acyl-carrier protein] ⇌ a cis-Δ5-dodecenoyl-[acp] + a malonyl-[acp] | intracellular | 2.3.1.41 | MetaCyc_GJE8_4397_MONOMER or MetaCyc_GJE8_194_MONOMER or MetaCyc_GJE8_558_MONOMER or MetaCyc_GJE8_1010_MONOMER | -
MNXR37880_i | CO(2) + a 3-oxo-hexanoyl-[acp] + holo-[acyl-carrier protein] ⇌ a butyryl-[acp] + a malonyl-[acp] | intracellular | 2.3.1.41 | MetaCyc_GJE8_194_MONOMER or MetaCyc_GJE8_558_MONOMER or MetaCyc_GJE8_1010_MONOMER | -
MNXR63792_i | H(+) + a butyryl-[acp] + malonyl-CoA ⇌ CoA + CO(2) + a 3-oxo-hexanoyl-[acp] | intracellular | 2.3.1.41 | MetaCyc_GJE8_4397_MONOMER or MetaCyc_GJE8_194_MONOMER or MetaCyc_GJE8_558_MONOMER or MetaCyc_GJE8_1010_MONOMER | -
MNXR23864_i | H(+) + NADPH + a 3-oxo-hexanoyl-[acp] ⇌ an (R)-3-hydroxyhexanoyl-[acp] + NADP(+) | intracellular | 1.1.1.100 | MetaCyc_GJE8_2155_MONOMER or MetaCyc_GJE8_1008_MONOMER or MetaCyc_GJE8_4395_MONOMER | -
MNXR23865_i | H2O + a trans hex-2-enoyl-[acp] ⇌ an (R)-3-hydroxyhexanoyl-[acp] | intracellular | 4.2.1.59 | - | -
MNXR9994_i | H(+) + 3alpha,12alpha-dihydroxy-7-oxo-5beta-cholanate + NADPH ⇌ 7-epicholate + NADP(+) | intracellular | 1.1.1.201 | - | -
12beta-hydroxysteroid:NADP+ 12-oxidoreductase | H(+) + 3alpha,7alpha-dihydroxy-12-oxo-5beta-cholanate + NADPH ⇌ 3alpha,7alpha,12beta-trihydroxy-5beta-cholanate + NADP(+) | intracellular | 1.1.1.238 | - | -
3alpha,7alpha,12alpha-trihydroxy-5beta-cholanate:NADP+ 12-oxidoreductase | H(+) + 3alpha,7alpha-dihydroxy-12-oxo-5beta-cholanate + NADPH ⇌ cholate + NADP(+) | intracellular | 1.1.1.176 | - | -
MNXR21502_i | H(+) + NADH(2-) + 3-dehydrocholate ⇌ cholate + NAD(+) | intracellular | 1.1.1.- | - | -
3alpha,7alpha,12alpha-Trihydroxy-5beta-cholanate:NAD+ 7-oxidoreductase | H(+) + NADH(2-) + 3alpha,12alpha-dihydroxy-7-oxo-5beta-cholanate ⇌ cholate + NAD(+) | intracellular | 1.1.1.159 | MetaCyc_GJE8_2559_MONOMER | -
MNXR23952_i | H(+) + NADH(2-) + a trans dodec-2-enoyl-[acp] ⇌ a dodecanoyl-[acp] + NAD(+) | intracellular | 1.3.1.9 | - | -
MNXR63796_i | H(+) + a dodecanoyl-[acp] + malonyl-CoA ⇌ CoA + CO(2) + a 3-oxo-myristoyl-[acp] | intracellular | 2.3.1.41 | MetaCyc_GJE8_4397_MONOMER or MetaCyc_GJE8_194_MONOMER or MetaCyc_GJE8_558_MONOMER or MetaCyc_GJE8_1010_MONOMER | -
MNXR23878_i | H(+) + NADPH + a 3-oxo-myristoyl-[acp] ⇌ NADP(+) + an (3R)-3-hydroxymyristoyl-[acp] | intracellular | 1.1.1.100 | MetaCyc_GJE8_2155_MONOMER or MetaCyc_GJE8_2523_MONOMER | -
MNXR38093_i | H(+) + UDP-2,3-bis(3-hydroxytetradecanoyl)-D-glucosamine(2-) + holo-[acyl-carrier protein] ⇌ UDP-3-O-[(3R)-3-hydroxytetradecanoyl]-D-glucosamine(1-) + an (3R)-3-hydroxymyristoyl-[acp] | intracellular | 2.3.1.191 | MetaCyc_GJE8_1453_MONOMER | -
MNXR23879_i | H2O + a trans tetradec-2-enoyl-[acp] ⇌ an (3R)-3-hydroxymyristoyl-[acp] | intracellular | 4.2.1.59 | MetaCyc_GJE8_1452_MONOMER | -
MNXR63286_i | H2O + NADP(+) + zeinoxanthin ⇌ H(+) + alpha-carotene + dioxygen + NADPH | intracellular | 1.14.99.- | MetaCyc_GJE8_4223_MONOMER | -
MNXR63351_i | 2 H(+) + H2O + dioxygen + 4-Imidazolone-5-propanoate ⇌ NH4(+) + formate + 4-oxoglutaramate | intracellular | - | - | -
MNXR22864_i | H2O + formyl-isoglutamine ⇌ formate + L-isoglutamine | intracellular | - | - | -
MNXR22038_i | H(+) + a reduced hydrogenase 3 + CO(2) ⇌ an oxidized hydrogenase 3 + formate | intracellular | - | MetaCyc_GJE8_3718_MONOMER or MetaCyc_GJE8_3720_MONOMER | -
MNXR62576_i | 2 H(+) + a reduced hydrogenase 3 ⇌ an oxidized hydrogenase 3 + H2 | intracellular | - | - | -
Formyl-L-methionyl peptide amidohydrolase | H2O + formyl-L-methionyl peptide ⇌ H(+) + formate + methionyl peptide | intracellular | 3.5.1.88 | MetaCyc_GJE8_4041_MONOMER | -
MNXR57577_i | 3 H(+) + 5'-deoxyadenosine + formate + L-methionine zwitterion + 4-amino-2-methyl-5-phosphonatomethylpyrimidine(2-) + carbon monoxide ⇌ S-adenosyl-L-methionine + 5-amino-1-(5-phosphonato-D-ribosyl)imidazol-3-ium | intracellular | 4.1.99.17 | MetaCyc_GJE8_3781_MONOMER | -
MNXR23718_i | H(+) + ubiquinol-7 + S-adenosyl-L-homocysteine ⇌ S-adenosyl-L-methionine + 3-demethylubiquinol-7 | intracellular | 2.1.1.64 | - | -
MNXR35271_i | H(+) + S-adenosyl-L-homocysteine + ubiquinol-9 ⇌ S-adenosyl-L-methionine + 3-demethylubiquinol-9 | intracellular | 2.1.1.64 | - | -
MNXR13760_i | H(+) + S-adenosyl-L-homocysteine + ubiquinol-6 ⇌ S-adenosyl-L-methionine + 3-demethylubiquinol-6 | intracellular | 2.1.1.64 | MetaCyc_GJE8_3205_MONOMER | -
MNXR24845_i | S-adenosyl-L-homocysteine + N7-methylguanine46 in tRNA ⇌ guanine46 in tRNA + S-adenosyl-L-methionine | intracellular | 2.1.1.33 | MetaCyc_GJE8_3652_MONOMER | -
S-Adenosyl-L-methionine:unsaturated-phospholipid methyltransferase (cyclizing) | H(+) + S-adenosyl-L-homocysteine + a phospholipid cyclopropane fatty acid ⇌ a phospholipid olefinic fatty acid + S-adenosyl-L-methionine | intracellular | 2.1.1.79 | MetaCyc_GJE8_2299_MONOMER or MetaCyc_GJE8_2302_MONOMER or MetaCyc_GJE8_3124_MONOMER | -
MNXR62389_i | S-adenosyl-L-homocysteine + malonyl-CoA methyl ester ⇌ S-adenosyl-L-methionine + malonyl-CoA | intracellular | 2.1.1.197 | - | -
MNXR63793_i | H(+) + a hexanoyl-[acp] + malonyl-CoA ⇌ CoA + CO(2) + a 3-oxo-octanoyl-[acp] | intracellular | 2.3.1.41 | MetaCyc_GJE8_4397_MONOMER or MetaCyc_GJE8_194_MONOMER or MetaCyc_GJE8_558_MONOMER or MetaCyc_GJE8_1010_MONOMER | -
MNXR23868_i | H(+) + NADPH + a 3-oxo-octanoyl-[acp] ⇌ a (R)-3-hydroxyoctanoyl-[acp] + NADP(+) | intracellular | 1.1.1.100 | MetaCyc_GJE8_2155_MONOMER or MetaCyc_GJE8_2523_MONOMER | -
MNXR20007_i | H2O + a trans oct-2-enoyl-[acp] ⇌ a (R)-3-hydroxyoctanoyl-[acp] | intracellular | 4.2.1.59 | - | -
MNXR22990_i | H(+) + NADPH + a trans-2,trans-4-dienoyl-CoA ⇌ a trans-2-enoyl-CoA + NADP(+) | intracellular | 1.3.1.34 | MetaCyc_GJE8_917_MONOMER | -
MNXR20332_i | a cis-3-enoyl-CoA ⇌ a trans-2-enoyl-CoA | intracellular | 5.3.3.8 | MetaCyc_GJE8_1242_MONOMER | -
MNXR22955_i | a trans-2-enoyl-CoA ⇌ a trans-3-enoyl-CoA | intracellular | 5.3.3.8 | MetaCyc_GJE8_1242_MONOMER | -
MNXR22202_i | NADPH + a trans-2,trans-4-dienoyl-CoA ⇌ NADP(+) + a trans-3-enoyl-CoA | intracellular | 1.3.1.34 | MetaCyc_GJE8_917_MONOMER | -
MNXR22954_i | H(+) + NADP(+) + a trans-3-enoyl-CoA ⇌ a 2-trans-4-cis-dienoyl-CoA + NADPH | intracellular | 1.3.1.34 | MetaCyc_GJE8_917_MONOMER | -
MNXR37828_i | 3 H(+) + NADP(+) + divinyl protochlorophyllide a ⇌ NADPH + 131-oxo-magnesium-protoporphyrin IX 13-monomethyl ester | intracellular | 1.14.13.- | - | -
MNXR37827_i | 3 H(+) + NADP(+) + 131-oxo-magnesium-protoporphyrin IX 13-monomethyl ester ⇌ NADPH + 131-hydroxy-magnesium-protoporphyrin IX 13-monomethyl ester | intracellular | 1.14.13.- | - | -
MNXR52397_i | H2O + NADPH + magnesium-protoporphyrin IX 13-monomethyl ester ⇌ 3 H(+) + NADP(+) + 131-hydroxy-magnesium-protoporphyrin IX 13-monomethyl ester | intracellular | 1.14.13.- | - | -
MNXR20300_i | H(+) + trans-Δ2, cis-Δ4-decadienoyl-CoA + NADPH ⇌ NADP(+) + trans-dec-2-enoyl-CoA | intracellular | 1.3.1.34 | MetaCyc_GJE8_917_MONOMER | -
MNXR63112_i | an oxidized electron-transfer flavoprotein + decanoyl-CoA ⇌ a reduced electron-transfer flavoprotein + trans-dec-2-enoyl-CoA | intracellular | 1.3.8.7 | MetaCyc_GJE8_226_MONOMER or MetaCyc_GJE8_250_MONOMER or MetaCyc_GJE8_3415_MONOMER or MetaCyc_GJE8_3529_MONOMER | -
MNXR36760_i | an oxidized electron-transfer flavoprotein + 2-methylbutanoyl-CoA ⇌ a reduced electron-transfer flavoprotein + 2-methylbut-2-enoyl-CoA | intracellular | 1.3.8.5 | - | -
MNXR20413_i | an oxidized electron-transfer flavoprotein + glutaryl-CoA(5-) ⇌ a reduced electron-transfer flavoprotein + trans-glutaconyl-CoA | intracellular | 1.3.8.- | MetaCyc_GJE8_189_MONOMER | -
MNXR20414_i | CO(2) + crotonoyl-CoA(4-) + a reduced electron-transfer flavoprotein ⇌ an oxidized electron-transfer flavoprotein + glutaryl-CoA(5-) | intracellular | 1.3.8.6 | MetaCyc_GJE8_189_MONOMER | -
MNXR62459_i | an oxidized electron-transfer flavoprotein + a medium-chain 2,3,4-saturated fatty acyl CoA ⇌ a reduced electron-transfer flavoprotein + a medium-chain trans-2,3-dehydroacyl-CoA | intracellular | 1.3.8.7 | MetaCyc_GJE8_226_MONOMER or MetaCyc_GJE8_250_MONOMER or MetaCyc_GJE8_3415_MONOMER or MetaCyc_GJE8_3529_MONOMER | -
MNXR61857_i | an oxidized electron-transfer flavoprotein + a 2,3,4-saturated fatty acyl CoA ⇌ a reduced electron-transfer flavoprotein + a trans-2-enoyl-CoA | intracellular | 1.3.8.- | MetaCyc_GJE8_226_MONOMER or MetaCyc_GJE8_250_MONOMER or MetaCyc_GJE8_3415_MONOMER or MetaCyc_GJE8_3529_MONOMER | -
MNXR20180_i | crotonoyl-CoA(4-) + a reduced electron-transfer flavoprotein ⇌ an oxidized electron-transfer flavoprotein + butanoyl-CoA | intracellular | 1.3.8.1 | MetaCyc_GJE8_3070_MONOMER | -
MNXR62994_i | an oxidized electron-transfer flavoprotein + a short-chain 2,3,4-saturated fatty acyl CoA ⇌ a reduced electron-transfer flavoprotein + a short-chain trans-2,3-dehydroacyl-CoA | intracellular | 1.3.8.1 | MetaCyc_GJE8_3070_MONOMER | -
MNXR62627_i | CoA + 3-oxohexanoyl-CoA ⇌ acetyl-CoA(4-) + butanoyl-CoA | intracellular | 2.3.1.16 | MetaCyc_GJE8_154_MONOMER | -
MNXR22325_i | CoA + 3,22-dioxochol-4-en-24-oyl-CoA ⇌ acetyl-CoA(4-) + 3-oxo-23,24-bisnorchol-4-en-22-oyl-CoA | intracellular | 2.3.1.16 | MetaCyc_GJE8_154_MONOMER | -
MNXR61995_i | CoA + 3-oxo-fatty acyl-CoA(4-) ⇌ acetyl-CoA(4-) + a 2,3,4-saturated fatty acyl CoA | intracellular | 2.3.1.16 | MetaCyc_GJE8_154_MONOMER | -
MNXR61858_i | diphosphate(3-) + AMP + a 2,3,4-saturated fatty acyl CoA ⇌ CoA + ATP + a 2,3,4-saturated fatty acid | intracellular | 6.2.1.3 | MetaCyc_GJE8_1393_MONOMER or MetaCyc_GJE8_4388_MONOMER | -
MNXR64197_i | H2O + a 2,3,4-saturated fatty acyl CoA ⇌ H(+) + CoA + a 2,3,4-saturated fatty acid | intracellular | 3.1.2.2 | MetaCyc_GJE8_772_MONOMER | -
MNXR64144_i | H2O + fatty aldehyde + NAD(+) ⇌ 2 H(+) + NADH(2-) + a 2,3,4-saturated fatty acid | intracellular | 1.2.1.- | - | -
Dihydrolipoamide:NAD+ oxidoreductase | H(+) + NADH(2-) + lipoamide ⇌ (R)-dihydrolipoamide + NAD(+) | intracellular | 1.8.1.4 | MetaCyc_GJE8_3093_MONOMER or MetaCyc_GJE8_3980_MONOMER | -
MNXR55828_i | (R)-dihydrolipoamide + acetyl-CoA(4-) ⇌ CoA + S-acetyldihydrolipoamide | intracellular | 2.3.1.12 | MetaCyc_GJE8_3981_MONOMER | -
MNXR23951_i | H(+) + NADH(2-) + a trans-Δ2-decenoyl-[acp] ⇌ a decanoyl-[acp] + NAD(+) | intracellular | 1.3.1.9 | - | -
MNXR23950_i | H(+) + NADH(2-) + a trans oct-2-enoyl-[acp] ⇌ an octanoyl-[acp] + NAD(+) | intracellular | 1.3.1.9 | - | -
MNXR63989_i | an octanoyl-[acp] + lipoylprotein ⇌ a [lipoyl-carrier protein] N6-octanoyl-L-lysine + holo-[acyl-carrier protein] | intracellular | 2.3.1.181 | MetaCyc_GJE8_3908_MONOMER | -
MNXR63877_i | ATP + octanoate + lipoylprotein ⇌ diphosphate(3-) + AMP + a [lipoyl-carrier protein] N6-octanoyl-L-lysine | intracellular | - | - | -
MNXR63990_i | 2 5'-deoxyadenosine + 2 L-methionine zwitterion + a [lipoyl-carrier protein] N6-lipoyl-L-lysine ⇌ 2 S-adenosyl-L-methionine + a [lipoyl-carrier protein] N6-octanoyl-L-lysine + 2 hydrogen sulfide | intracellular | 2.8.1.8 | MetaCyc_GJE8_3907_MONOMER | -